# De Novo Triacylglycerol Biosynthesis TG(18:1(11Z)/20:2(11Z,14Z)/20:5(5Z,8Z,11Z,14Z,17Z)) (SMP0075011, PW076027)

Organism: Bos taurus
Category: Metabolic

## Reactions
1. NADH + Dihydroxyacetone phosphate + Hydrogen Ion => NAD + Glycerol 3-phosphate; enzyme: Glycerol-3-phosphate dehydrogenase [NAD(+)], cytoplasmic (GPD1)
2. Glycerol 3-phosphate + cis-Vaccenoyl-CoA => Coenzyme A + LPA(18:1(11Z)/0:0); enzyme: Dihydroxyacetone phosphate acyltransferase (GNPAT)
3. Transport: LPA(18:1(11Z)/0:0) [Mitochondrial Outer Membrane] => LPA(18:1(11Z)/0:0) [Endoplasmic Reticulum Membrane]
4. Eicosadienoyl-CoA + LPA(18:1(11Z)/0:0) => Coenzyme A + PA(18:1(11Z)/20:2(11Z,14Z)); enzyme: 1-acyl-sn-glycerol-3-phosphate acyltransferase alpha (AGPAT1)
5. Water + PA(18:1(11Z)/20:2(11Z,14Z)) => DG(18:1(11Z)/20:2(11Z,14Z)/0:0) + Phosphate; enzyme: Lipin 1 (LPIN1)
6. DG(18:1(11Z)/20:2(11Z,14Z)/0:0) + Eicosapentaenoyl-CoA => Coenzyme A + TG(18:1(11Z)/20:2(11Z,14Z)/20:5(5Z,8Z,11Z,14Z,17Z)); enzyme: Diacylglycerol O-acyltransferase 1 (DGAT1)

## Linked pathways
Glycolysis via Dihydroxyacetone phosphate

## Proteins
Glycerol-3-phosphate dehydrogenase [NAD(+)], cytoplasmic (GPD1, Q5EA88); Dihydroxyacetone phosphate acyltransferase (GNPAT, A4IF87); Lipin 1 (LPIN1, E1BPE8); Diacylglycerol O-acyltransferase 1 (DGAT1, Q8MK44); 1-acyl-sn-glycerol-3-phosphate acyltransferase alpha (AGPAT1, Q95JH2)

## Metabolites
Coenzyme A; DG(18:1(11Z)/20:2(11Z,14Z)/0:0); Dihydroxyacetone phosphate; Eicosadienoyl-CoA; Eicosapentaenoyl-CoA; Glycerol 3-phosphate; Hydrogen Ion; LPA(18:1(11Z)/0:0); NAD; NADH; PA(18:1(11Z)/20:2(11Z,14Z)); Phosphate; TG(18:1(11Z)/20:2(11Z,14Z)/20:5(5Z,8Z,11Z,14Z,17Z)); Water; cis-Vaccenoyl-CoA

## Summary
A triglyceride (TG, triacylglycerol, TAG, or triacylglyceride) is an ester derived from glycerol and three fatty acids. Triglycerides are the main constituents of body fat in humans and other animals, as well as vegetable fat. They are also present in the blood to enable the bidirectional transference of adipose fat and blood glucose from the liver, and are a major component of human skin oils (Wikipedia). De novo biosynthesis of triglycerides is also known as the phosphatidic acid pathway, and it is mainly associated with the liver and adipose tissue. All membrane-localized enzymes are coloured dark green in the image. First, dihydroxyacetone phosphate (or glycerone phosphate) from glycolysis is used by the cytosolic enzyme glycerol-3-phosphate dehydrogenase [NAD(+)] to synthesize sn-glycerol 3-phosphate. Second, the mitochondrial outer membrane enzyme glycerol-3-phosphate acyltransferase esterifies an acyl-group to the sn-1 position of sn-glycerol 3-phosphate to form 1-acyl-sn-glycerol 3-phosphate (lysophosphatidic acid or LPA). The next three steps are localized to the endoplasmic reticulum membrane. The enzyme 1-acyl-sn-glycerol-3-phosphate acyltransferase converts LPA into phosphatidic acid (1,2-diacyl-sn-glycerol 3-phosphate) by esterifying an acyl-group to the sn-2 position of the glycerol backbone. Next, magnesium-dependent phosphatidate phosphatase catalyzes the conversion of phosphatidic acid into diacylglycerol. Last, the enzyme diacylglycerol O-acyltransferase synthesizes triacylglycerol from diacylglycerol and a fatty acyl-CoA.